Phenylalanine, tyrosine and tryptophan biosynthesis in an organism or community that the file does not name
Subsystem of acAcidi (celawson87/reverseEcology), a genome-scale metabolic model of an organism or community that the file does not name. It holds 15 reactions and 33 genes.
The model file names no subsystems; reactions are grouped by the subsystem or pathway that their identifiers have in BiGG, VMH, KEGG or MetaCyc, so a group may be only a fragment of its pathway.

reaction | equation | compartment | EC | gene rule | PMID
2-Dehydro-3-deoxy-D-arabino-heptonate 7-phosphate phosphate-lyase | DAHP -> Phosphate + H+ + 5-Dehydroquinate | cytosol | 4.2.3.4 | acAcidi_CDS_3088 or acAcidi_CDS_4577 or acAcidi_CDS_3805 or acAcidi_CDS_3909 | -
3-Dehydroquinate hydro-lyase | 5-Dehydroquinate -> H2O + 3-Dehydroshikimate | cytosol | 4.2.1.10 | acAcidi_CDS_3086 or acAcidi_CDS_3910 or acAcidi_CDS_3804 or acAcidi_CDS_4579 | -
Shikimate:NADP+ 5-oxidoreductase | NADP + Shikimate <-> NADPH + H+ + 3-Dehydroshikimate | cytosol | 1.1.1.25, 1.1.1.282 | acAcidi_CDS_4574 or acAcidi_CDS_3906 or acAcidi_CDS_3809 or acAcidi_CDS_3091 | -
Prephenate:NADP+ oxidoreductase(decarboxylating) | NADP + Prephenate -> NADPH + CO2 + p-hydroxyphenylpyruvate | cytosol | 1.3.1.13 | acAcidi_CDS_3355 | -
ATP:shikimate 3-phosphotransferase | ATP + Shikimate <-> ADP + 3-phosphoshikimate | cytosol | 2.7.1.71 | acAcidi_CDS_3807 | -
Phosphoenolpyruvate:3-phosphoshikimate | Phosphoenolpyruvate + 3-phosphoshikimate <-> Phosphate + H+ + 5-O--1-Carboxyvinyl-3-phosphoshikimate | cytosol | 2.5.1.19 | acAcidi_CDS_4035 or acAcidi_CDS_3354 | -
5-O-(1-Carboxyvinyl)-3-phosphoshikimate phosphate-lyase | 5-O--1-Carboxyvinyl-3-phosphoshikimate -> Phosphate + H+ + Chorismate | cytosol | 4.2.3.5 | acAcidi_CDS_3090 or acAcidi_CDS_4575 or acAcidi_CDS_3808 or acAcidi_CDS_3907 | -
Chorismate pyruvate-lyase (amino-accepting) | NH3 + Chorismate -> H2O + Pyruvate + H+ + Anthranilate | cytosol | 4.1.3.27 | unknown gene and acAcidi_CDS_3786 | -
N-(5-Phospho-D-ribosyl)anthranilate:pyrophosphate | Anthranilate + PRPP -> PPi + N-5-phosphoribosyl-anthranilate | cytosol | 2.4.2.18 | acAcidi_CDS_5069 or acAcidi_CDS_3967 or acAcidi_CDS_3577 or acAcidi_CDS_3951 | -
N-(5-Phospho-beta-D-ribosyl)anthranilate ketol-isomerase | N-5-phosphoribosyl-anthranilate <-> 1-(2-carboxyphenylamino)-1-deoxyribulose 5-phosphate | cytosol | 5.3.1.24 | acAcidi_CDS_4711 or acAcidi_CDS_3643 | -
1-(2-Carboxyphenylamino)-1-deoxy-D-ribulose-5-phosphate | H+ + 1-(2-carboxyphenylamino)-1-deoxyribulose 5-phosphate -> H2O + CO2 + Indoleglycerol phosphate | cytosol | 4.1.1.48 | acAcidi_CDS_4712 or acAcidi_CDS_3642 | -
(1S,2R)-1-C-(indol-3-yl)glycerol 3-phosphate | Indoleglycerol phosphate <-> Glyceraldehyde3-phosphate + indol | cytosol | 4.1.2.8, 4.2.1.20 | (acAcidi_CDS_3645 or acAcidi_CDS_4709) and (acAcidi_CDS_3644 or acAcidi_CDS_4710) | -
L-Serine hydro-lyase (adding indoleglycerol-phosphate) | L-Serine + indol -> H2O + L-Tryptophan | cytosol | 4.2.1.122, 4.2.1.20 | (acAcidi_CDS_3645 or acAcidi_CDS_4709) and (acAcidi_CDS_3644 or acAcidi_CDS_4710) | -
Chorismate pyruvate-lyase (amino-accepting) | L-Glutamine + Chorismate -> Pyruvate + L-Glutamate + H+ + Anthranilate | cytosol | 4.1.3.27 | unknown gene and acAcidi_CDS_3786 | -
Prephenate:NAD+ oxidoreductase(decarboxylating) | NAD + Prephenate -> NADH + CO2 + p-hydroxyphenylpyruvate | cytosol | 1.3.1.12 | acAcidi_CDS_3355 | -